Glutathione metabolism in Streptococcus mutans TCI 51
Subsystem of AGORA2 Streptococcus mutans TCI 51, a genome-scale metabolic model of Streptococcus mutans TCI 51, version 2.01. It holds 5 reactions and 8 genes.

1. Alanyl Aminopeptidase (Cys-Gly) (AMPTASECG), EC 3.4.11.1, 3.4.11.2, 3.4.11.23, 3.4.13.-, 3.4.13.18
   L-cysteinylglycine + H2O → L-cysteine + Glycine  (cytosol)
   Genes: (WP_002262966.1 or K55_RS0106995) or K55_RS0108335 or K55_RS0108865

2. Gamma-Glutamylcysteine Synthetase (GLUCYS), EC 6.3.2.2
   ATP + L-cysteine + L-glutamate → ADP + gamma-L-Glutamyl-L-cysteine + H+ + phosphate  (cytosol)
   Genes: K55_RS0101150

3. Glutathione Synthetase (GTHS), EC 6.3.2.3
   ATP + gamma-L-Glutamyl-L-cysteine + Glycine → ADP + Reduced glutathione + H+ + phosphate  (cytosol)
   Genes: K55_RS0101150

4. glutathione disulfide reductase (GTHRD), EC 1.8.1.7
   2 Reduced glutathione + NADP+ ⇌ Oxidized glutathione + H+ + NADPH  (cytosol)
   Genes: K55_RS0103750 or WP_002263597.1

5. trypanothione:hydroperoxide oxidoreductase (TPTHOR)
   N1,N8-Bis(glutathionyl)spermidine + Hydroperoxide ⇌ H2O + ROH + Trypanothione disulfide  (cytosol)
   Genes: ahpC